SRR9206312.asm1 (Gibbons-Lab/2021_microbiome_course_data): Transport, Outer Membrane
Organism: an organism or community that the file does not name
40 reactions and 7 genes.
The model file names no subsystems; reactions are grouped by the subsystem or pathway that their identifiers have in BiGG, VMH, KEGG or MetaCyc, so a group may be only a fragment of its pathway.

1. 1,4-alpha-D-glucan transport via diffusion (extracellular to periplasm) irreversible, EC 2.4.1.161
   1,4-alpha-D-glucan [extracellular space] -> 1,4-alpha-D-glucan [periplasm]

2. 2 5 diketo D gluconate transport via diffusion  extracellular to periplasm
   2,5-diketo-D-gluconate [extracellular space] <-> 2,5-diketo-D-gluconate [periplasm]

3. Ketogluconate transport via diffusion  extracellular to periplasm
   2-Dehydro-D-gluconate [extracellular space] <-> 2-Dehydro-D-gluconate [periplasm]

4. 4 Oxopentanoate transport via diffusion
   4 Oxopentanoate [extracellular space] <-> 4 Oxopentanoate [periplasm]

5. Ampicilin transport  extracellular
   Ampicillin [extracellular space] <-> Ampicillin [periplasm]

6. L Carnosine transport via diffusion  extracellular to periplasm
   L-Carnosine [extracellular space] <-> L-Carnosine [periplasm]

7. Chloramphenicol transport via TolC system
   Chloramphenicol [periplasm] + H+ [periplasm] -> Chloramphenicol [extracellular space] + H+ [cytosol]
   Genes: k141_55_113 or (k141_23_23 and k141_92_79) or (k141_23_23 and k141_23_24 and k141_92_79)

8. Co transport via diffusion (extracellular to periplasm)
   Carbon monoxide [extracellular space] <-> Carbon monoxide [periplasm]
   Genes: none (spontaneous)

9. Doxorubicin transport via TolC system
   Doxorubicin [periplasm] + H+ [periplasm] -> Doxorubicin [extracellular space] + H+ [cytosol]
   Genes: k141_23_23 and k141_92_79

10. Ferric-dicitrate transport via ton system (extracellular)
   Fe(III)dicitrate [extracellular space] + H+ [periplasm] -> Fe(III)dicitrate [periplasm] + H+ [cytosol]
   Genes: k141_19_11

11. Fe-enterobactin transport via ton system (extracellular)
   Fe-enterobactin [extracellular space] + H+ [periplasm] -> Fe-enterobactin [periplasm] + H+ [cytosol]
   Genes: k141_19_18

12. Fusidic acid transport via TolC system
   Fusidic acid [periplasm] + H+ [periplasm] -> Fusidic acid [extracellular space] + H+ [cytosol]
   Genes: k141_23_23 and k141_92_79

13. Bicarbonate transport via diffusion (extracellular to periplasm)
   Bicarbonate [extracellular space] <-> Bicarbonate [periplasm]

14. Heptanoate transport via diffusion  extracellular to periplasm
   Heptanoate [extracellular space] -> Heptanoate [periplasm]

15. MaltoseMaltotriose transport via diffusion (extracellular to periplasm) irreversible
   Maltose [extracellular space] -> Maltose [periplasm]

16. M xylene  outer membrane porin transport
   M-Xylene [extracellular space] <-> M-Xylene [periplasm]

17. Nitrogen exchange, diffusion (extra-organism to periplasm)
   Nitrogen [extracellular space] <-> Nitrogen [periplasm]

18. 1  Phenyldecanoic acid transport via diffusion  extracellular to periplasm
   10 Phenyldecanoic acid [extracellular space] -> 10 Phenyldecanoic acid [periplasm]

19. 7 Phenylheptanoic acid transport via diffusion  extracellular to periplasm
   7 Phenylheptanoic acid [extracellular space] -> 7 Phenylheptanoic acid [periplasm]

20. 6 Phenylhexanoic transport via diffusion  extracellular to periplasm
   6 Phenylhexanoic acid [extracellular space] -> 6 Phenylhexanoic acid [periplasm]

21. 9 Phenylnonanoic acid transport via diffusion  extracellular to periplasm
   9 Phenylnonanoic acid [extracellular space] -> 9 Phenylnonanoic acid [periplasm]

22. 8 Phenyloctanoic acid transport via diffusion  extracellular to periplasm
   8 Phenyloctanoic acid [extracellular space] -> 8 Phenyloctanoic acid [periplasm]

23. 5 Phenylvaleric acid transport via diffusion  extracellular to periplasm
   5 phenylvaleric acid [extracellular space] -> 5 phenylvaleric acid [periplasm]

24. Pentanoate transport via diffusion (extracellular to periplasm)
   Pentanoate [extracellular space] <-> Pentanoate [periplasm]

25. P xylene  outer membrane porin transport
   P-methyltoluene [extracellular space] <-> P-methyltoluene [periplasm]

26. R 3 Hydroxyphenyl acid transport diffusion C100  extracellularperiplasm
   3 Hydroxy 10 phenyldecanoic acid [periplasm] <-> 3 Hydroxy 10 phenyldecanoic acid [extracellular space]

27. R 3 Hydroxyphenyl acid transport diffusion C50  extracellularperiplasm
   3 Hydroxy 5 phenylpentanoic acic [periplasm] <-> 3 Hydroxy 5 phenylpentanoic acic [extracellular space]

28. R 3 Hydroxyphenyl acid transport diffusion C60  extracellularperiplasm
   3 Hydroxy 6 phenylhexanoic acid [periplasm] <-> 3 Hydroxy 6 phenylhexanoic acid [extracellular space]

29. R 3 Hydroxyphenyl acid transport diffusion C70  extracellularperiplasm
   3 Hydroxy 7 phenylheptanoic acid [periplasm] <-> 3 Hydroxy 7 phenylheptanoic acid [extracellular space]

30. R 3 Hydroxyphenyl acid transport diffusion C80  extracellularperiplasm
   3 Hydroxy 8 phenyloctanoic acid [periplasm] <-> 3 Hydroxy 8 phenyloctanoic acid [extracellular space]

31. R 3 Hydroxyphenyl acid transport diffusion C90  extracellularperiplasm
   3 Hydroxy 9 phenylnonanoic acid [periplasm] <-> 3 Hydroxy 9 phenylnonanoic acid [extracellular space]

32. Salmochelin S4 Fe III transport via ton system extracellular
   H+ [periplasm] + Salmochelin-S4-Fe-III [extracellular space] -> H+ [cytosol] + Salmochelin-S4-Fe-III [periplasm]
   Genes: k141_19_11

33. Siroheme ton dependend transport system  extracellular to periplasm
   H+ [periplasm] + Siroheme [extracellular space] -> H+ [cytosol] + Siroheme [periplasm]
   Genes: k141_30_268

34. Trinitrotoluene transport via diffusion  extracellular to periplasm  irreversible
   2 4 6 Trinitrotoluene [extracellular space] -> 2 4 6 Trinitrotoluene [periplasm]

35. Toluene  outer membrane porin transport
   Toluene [extracellular space] <-> Toluene [periplasm]

36. Tetracycline transport via TolC system
   H+ [periplasm] + Tetracycline [periplasm] -> H+ [cytosol] + Tetracycline [extracellular space]
   Genes: k141_55_113 or (k141_23_23 and k141_92_79) or (k141_23_23 and k141_23_24 and k141_92_79)

37. Novobiocin transport via diffusion (extracellular to periplasm)
   Novobiocin [extracellular space] <-> Novobiocin [periplasm]
   Genes: none (spontaneous)

38. Novobiocin transport via TolC system
   H+ [periplasm] + Novobiocin [periplasm] -> H+ [cytosol] + Novobiocin [extracellular space]
   Genes: k141_23_23 and k141_92_79

39. Protoheme transport irreversible out via diffusion (periplasm to extracellular)
   Protoheme [periplasm] -> Protoheme [extracellular space]

40. Heme ton dependend transport system  extracellular to periplasm
   H+ [periplasm] + Protoheme [extracellular space] -> H+ [cytosol] + Protoheme [periplasm]
   Genes: k141_30_268

Genes: k141_55_113, k141_23_23, k141_92_79, k141_23_24, k141_19_11, k141_19_18, k141_30_268